Galactose metabolism in an organism or community that the file does not name
Subsystem of Aliivibrio_sp_A23_bc67_testmultiplegenomes (TheMEMOLab/SalmonMicrobialGenomeAtlas_SMGA), a genome-scale metabolic model of an organism or community that the file does not name. It holds 6 reactions and 7 genes.

- H2O + Lactose -> D-Galactose + D-glucose in the cytosol. b-galactosidase (EC 3.2.1.108, 3.2.1.23), encoded by Aliivibrio_sp._A23_bc67__testmultiplegenomes.RAST.CDS.3314.
- ATP + D-Galactose -> ADP + D-galactopyranose 1-phosphate + H+ in the cytosol. Galactokinase, encoded by Aliivibrio_sp._A23_bc67__testmultiplegenomes.RAST.CDS.3308.
- D-galactopyranose 1-phosphate + H+ + UTP <-> Diphosphate + UDP-D-galactose(2-) in the cytosol. Galactose-1-Phosphate Uridylyltransferase (EC 2.7.7.10, 2.7.7.64), encoded by Aliivibrio_sp._A23_bc67__testmultiplegenomes.RAST.CDS.3309.
- UDPglucose <-> UDP-D-galactose(2-) in the cytosol. UDPglucose 4-Epimerase (EC 5.1.3.2), encoded by Aliivibrio_sp._A23_bc67__testmultiplegenomes.RAST.CDS.66 or Aliivibrio_sp._A23_bc67__testmultiplegenomes.RAST.CDS.61 or Aliivibrio_sp._A23_bc67__testmultiplegenomes.RAST.CDS.3310.
- D-galactopyranose 1-phosphate + UDPglucose <-> D-Glucose 1-phosphate + UDP-D-galactose(2-) in the cytosol. UDPglucose-Hexose-1-Phosphate Uridylyltransferase (EC 2.7.7.12), encoded by Aliivibrio_sp._A23_bc67__testmultiplegenomes.RAST.CDS.3309.
- D-Glucose 1-phosphate + H+ + UTP <-> Diphosphate + UDPglucose in the cytosol. UTP-Glucose-1-Phosphate Uridylyltransferase, encoded by Aliivibrio_sp._A23_bc67__testmultiplegenomes.RAST.CDS.2704.

Genes: Aliivibrio_sp._A23_bc67__testmultiplegenomes.RAST.CDS.3308, Aliivibrio_sp._A23_bc67__testmultiplegenomes.RAST.CDS.3309, Aliivibrio_sp._A23_bc67__testmultiplegenomes.RAST.CDS.2704, Aliivibrio_sp._A23_bc67__testmultiplegenomes.RAST.CDS.3314, Aliivibrio_sp._A23_bc67__testmultiplegenomes.RAST.CDS.66, Aliivibrio_sp._A23_bc67__testmultiplegenomes.RAST.CDS.61, Aliivibrio_sp._A23_bc67__testmultiplegenomes.RAST.CDS.3310